C_reinhardtii_iCre1355_auto (ankueken/network_reduction_by_balanced_complexes): Transport, extracellular
Organism: an organism or community that the file does not name
9 reactions.
The model file names no subsystems; reactions are grouped by the subsystem or pathway that their identifiers have in BiGG, VMH, KEGG or MetaCyc, so a group may be only a fragment of its pathway.

- H+ [extracellular space] + Ammonium [extracellular space] -> H+ [cytosol] + Ammonium [cytosol]. Ammonia reversible transport, no gene assigned.
- Fe2+ [extracellular space] + GTP C10H12N5O14P3 [cytosol] + H2O [cytosol] -> Fe2+ [cytosol] + GDP C10H12N5O11P2 [cytosol] + H+ [cytosol] + Phosphate [cytosol]. Ferrous iron uptake (GTP-dependent), plasma membrane, no gene assigned.
- H+ [cytosol] + Ammonium [cytosol] -> H+ [extracellular space] + Ammonium [extracellular space]. Ammonia reversible transport, no gene assigned.
- Sodium [extracellular space] + Sulfate [extracellular space] -> Sodium [cytosol] + Sulfate [cytosol]. Sulfate:Na+ symporter, extracellular, no gene assigned.
- Sodium [cytosol] + Sulfate [cytosol] -> Sodium [extracellular space] + Sulfate [extracellular space]. Sulfate:Na+ symporter, extracellular, no gene assigned.
- H+ [extracellular space] + Urate C5H4N4O3 [extracellular space] -> H+ [cytosol] + Urate C5H4N4O3 [cytosol]. Urate export from cytosol, no gene assigned.
- H+ [cytosol] + Urate C5H4N4O3 [cytosol] -> H+ [extracellular space] + Urate C5H4N4O3 [extracellular space]. Urate export from cytosol, no gene assigned.
- Sodium [extracellular space] + Urea CH4N2O [extracellular space] -> Sodium [cytosol] + Urea CH4N2O [cytosol]. Urea transport via facilitate diffusion, no gene assigned.
- Sodium [cytosol] + Urea CH4N2O [cytosol] -> Sodium [extracellular space] + Urea CH4N2O [extracellular space]. Urea transport via facilitate diffusion, no gene assigned.